Glycine, serine, alanine, and threonine metabolism in an organism or community that the file does not name
Subsystem of ecoli_WT_Glc (lasillje/MSC-Thermo), a genome-scale metabolic model of an organism or community that the file does not name. It holds 3 reactions.
The model file names no subsystems; reactions are grouped by the subsystem or pathway that their identifiers have in BiGG, VMH, KEGG or MetaCyc, so a group may be only a fragment of its pathway.

reaction | equation | compartment | EC | gene rule | PMID
GHMT2 | ser-L + 5,6,7,8-Tetrahydrofolate + 0.168064 H+ ⇌ Glycine + H2O + 5,10-Methylenetetrahydrofolate | cytosol | - | - | -
GLYATi | L-2-Amino-3-oxobutanoate + CoA + 0.892761 H+ ⇌ Acetyl-CoA + Glycine | cytosol | - | - | -
THRAr | thr-L + 0.147499 H+ ⇌ Acetaldehyde + Glycine | cytosol | - | - | -